Path2Models BMID000000141924: Lipopolysaccharide biosynthesis
Organism: Salmonella paratyphi C (strain RKS4594)
23 reactions and 31 genes.
The model assigns no subsystems; reactions are grouped by the KEGG pathway of their KEGG reaction, so a group may be only a fragment of its pathway. Arrows are two-way because the pipeline did not curate directions.

1. UDP-N-acetyl-D-glucosamine:lipopolysaccharide N-acetylglucosaminyltransferase, EC 2.4.1.56
   UDP + a N-acetyl-D-glucosaminyl-lipopolysaccharide ⇌ 1-acyl-sn-glycero-3-phosphoserine + UDP-N-acetyl-alpha-D-glucosamine(2-)  (intracellular)
   Genes: SPC_3796

2. UDPgalactose:lipopolysaccharide 3-alpha-D-galactosyltransferase, EC 2.4.1.44
   UDP + 3-alpha-D-Galactosyl-[lipopolysaccharide glucose] ⇌ 1-acyl-sn-glycero-3-phosphoserine + UDP-alpha-D-galactose  (intracellular)
   Genes: SPC_3800

3. UDPglucose:lipopolysaccharide glucosyltransferase, EC 2.4.1.-, 2.4.1.58
   UDP + D-glucosyllipopolysaccharide ⇌ 1-acyl-sn-glycero-3-phosphoserine + UDP-D-glucose(2-)  (intracellular)
   Genes: SPC_3799

4. (R)-3-Hydroxytetradecanoly-[acyl-carrier-protein]:UDP-N-acetyl-glucosamine 3-O-(3-hydroxytetradecanoyl)transferase, EC 2.3.1.129
   UDP-3-O-[(3R)-3-hydroxytetradecanoyl]-N-acetyl-alpha-D-glucosamine + holo-[acyl-carrier protein] ⇌ (3R)-3-Hydroxytetradecanoyl-[acyl-carrier protein] + UDP-N-acetyl-alpha-D-glucosamine(2-)  (intracellular)
   Genes: SPC_0244

5. (3R)-3-hydroxymyristoyl-[acyl-carrier protein]:UDP-3-O-[(3R)-3-hydroxymyristoyl]-alpha-D-glucosamine N-acetyltransferase, EC 2.3.1.191
   UDP-2,3-bis(3-hydroxytetradecanoyl)-D-glucosamine(2-) + holo-[acyl-carrier protein] ⇌ (3R)-3-Hydroxytetradecanoyl-[acyl-carrier protein] + UDP-3-O-[(3R)-3-hydroxytetradecanoyl]-D-glucosamine(1-)  (intracellular)
   Genes: SPC_0242

6. UDP-3-O-[(3R)-3-hydroxymyristoyl]-N-acetylglucosamine amidohydrolase, EC 3.5.1.108
   H2O + UDP-3-O-[(3R)-3-hydroxytetradecanoyl]-N-acetyl-alpha-D-glucosamine ⇌ UDP-3-O-[(3R)-3-hydroxytetradecanoyl]-D-glucosamine(1-) + acetate  (intracellular)
   Genes: SPC_0143 or MetaCyc_GH9O_167_MONOMER

7. D-glycero-beta-D-manno-heptose-7-phosphate aldose-ketose-isomerase, EC 5.3.1.28
   sedoheptulose 7-phosphate(2-) ⇌ D-glycero-beta-D-manno-heptose 7-phosphate  (intracellular)
   Genes: SPC_0321

8. ATP:D-glycero-beta-D-manno-heptose 7-phosphate 1-phosphotransferase, EC 2.7.1.167
   H(+) + D-glycero-beta-D-manno-heptose 1,7-bisphosphate + ADP ⇌ D-glycero-beta-D-manno-heptose 7-phosphate + ATP  (intracellular)
   Genes: SPC_3276

9. D-glycero-beta-D-manno-heptose 1,7-bisphosphate 7-phosphohydrolase, EC 3.1.3.82
   D-glycero-beta-D-manno-heptose 1,7-bisphosphate + H2O ⇌ D-glycero-beta-D-manno-heptose 1-phosphate + phosphate  (intracellular)
   Genes: SPC_0264 or MetaCyc_GH9O_313_MONOMER

10. ATP:D-glycero-beta-D-manno-heptose 1-phosphate adenylyltransferase, EC 2.7.7.70
   H(+) + D-glycero-beta-D-manno-heptose 1-phosphate + ATP ⇌ diphosphate(3-) + ADP-D-glycero-D-manno-heptose(2-)  (intracellular)
   Genes: SPC_3276 or MetaCyc_GH9O_3985_MONOMER

11. ADP-D-glycero-D-manno-heptose 6-epimerase, EC 5.1.3.20
   ADP-D-glycero-D-manno-heptose(2-) ⇌ ADP-L-glycero-beta-D-manno-heptose  (intracellular)
   Genes: SPC_3792 or MetaCyc_GH9O_4596_MONOMER

12. CTP:3-deoxy-D-manno-octulosonate cytidylyltransferase, EC 2.7.7.38
   H(+) + diphosphate(3-) + CMP-3-deoxy-D-manno-octulosonate ⇌ CTP(3-) + 3-deoxy-D-manno-octulosonate  (intracellular)
   Genes: SPC_0989 or MetaCyc_GH9O_2523_MONOMER

13. 3-Deoxy-D-manno-octulosonate-8-phosphate 8-phosphohydrolase, EC 3.1.3.45
   phosphate + 3-deoxy-D-manno-octulosonate ⇌ 8-phosphonato-3-deoxy-D-manno-oct-2-ulosonate(3-) + H2O  (intracellular)
   Genes: SPC_3386 or MetaCyc_GH9O_4124_MONOMER

14. phosphoenolpyruvate:D-arabinose-5-phosphate C-(1-carboxyvinyl)transferase (phosphate-hydrolysing, 2-carboxy-2-oxoethyl-forming), EC 2.5.1.55, 4.1.2.16
   D-arabinose 5-phosphate + H2O + phosphoenolpyruvate ⇌ 8-phosphonato-3-deoxy-D-manno-oct-2-ulosonate(3-) + phosphate  (intracellular)
   Genes: SPC_1959 or MetaCyc_GH9O_1455_MONOMER

15. R05075, EC 2.3.1.-
   holo-[acyl-carrier protein] + Kdo2-lipid A(6-) ⇌ (KDO)2-(lauroyl)-lipid IVA + myristoyl-[acyl-carrier protein]  (intracellular)
   Genes: SPC_1825

16. R05146, EC 2.3.1.-
   (KDO)2-(lauroyl)-lipid IVA + holo-[acyl-carrier protein] ⇌ a dodecanoyl-[acp] + (KDO)2-lipid IVA  (intracellular)
   Genes: SPC_2595 or MetaCyc_GH9O_2373_MONOMER

17. CMP-3-deoxy-D-manno-oct-2-ulosonate:(KDO)-lipid IVA 3-deoxy-D-manno-oct-2-ulosonate transferase, EC 2.4.99.13
   H(+) + CMP + (KDO)2-lipid IVA ⇌ (KDO)-lipid IVA + CMP-3-deoxy-D-manno-octulosonate  (intracellular)
   Genes: SPC_3806 or MetaCyc_GH9O_4612_MONOMER

18. CMP-3-deoxy-D-manno-oct-2-ulosonate:lipid IVA 3-deoxy-D-manno-oct-2-ulosonate transferase, EC 2.4.99.12
   H(+) + (KDO)-lipid IVA + CMP ⇌ lipid IVA(4-) + CMP-3-deoxy-D-manno-octulosonate  (intracellular)
   Genes: SPC_3806 or MetaCyc_GH9O_4612_MONOMER

19. ATP:2,3,2',3'-tetrakis(3-hydroxytetradecanoyl)-D-glucosaminyl-beta-D-1,6-glucosaminyl-alpha-phosphate 4-O'-phosphotransferase, EC 2.7.1.130
   H(+) + lipid IVA(4-) + ADP ⇌ lipid A disaccharide + ATP  (intracellular)
   Genes: SPC_0986 or MetaCyc_GH9O_2526_MONOMER

20. UDP-2,3-bis(3-hydroxytetradecanoyl)glucosamine:2,3-bis-(3-hydroxytetradecanoyl)-alpha-D-glucosaminyl-1-phosphate 2,3-bis(3-hydroxytetradecanoyl)-glucosaminyltransferase, EC 2.4.1.182
   H(+) + lipid A disaccharide + UDP ⇌ UDP-2,3-bis(3-hydroxytetradecanoyl)-D-glucosamine(2-) + lipid X(2-)  (intracellular)
   Genes: SPC_0245 or MetaCyc_GH9O_292_MONOMER

21. UDP-2,3-bis[(3R)-3-hydroxymyristoyl]-alpha-D-glucosamine 2,3-bis[(3R)-3-hydroxymyristoyl]-beta-D-glucosaminyl 1-phosphate phosphohydrolase, EC 3.6.1.54
   2 H(+) + lipid X(2-) + UMP(2-) ⇌ UDP-2,3-bis(3-hydroxytetradecanoyl)-D-glucosamine(2-) + H2O  (intracellular)
   Genes: SPC_0549 or MetaCyc_GH9O_3022_MONOMER

22. D-glycero-alpha-D-manno-heptose 1,7-bisphosphate 7-phosphohydrolase, EC 3.1.3.83
   H2O + D-glycero-alpha-D-manno-heptose 1,7-bisphosphate ⇌ D-glycero-alpha-D-manno-heptose 1-phosphate + phosphate  (intracellular)
   Genes: SPC_0264

23. D-glycero-alpha-D-manno-heptose 7-phosphate aldose-ketose-isomerase, EC 5.3.1.28
   sedoheptulose 7-phosphate(2-) ⇌ D-glycero-alpha-D-manno-heptose 7-phosphate  (intracellular)
   Genes: SPC_0321

Genes: SPC_0989, MetaCyc_GH9O_2523_MONOMER, SPC_3386, MetaCyc_GH9O_4124_MONOMER, SPC_0986, MetaCyc_GH9O_2526_MONOMER, SPC_3796, SPC_0245, MetaCyc_GH9O_292_MONOMER, SPC_3800, SPC_3799, SPC_0321, SPC_0264, MetaCyc_GH9O_313_MONOMER, SPC_3276, MetaCyc_GH9O_3985_MONOMER, SPC_2595, MetaCyc_GH9O_2373_MONOMER, SPC_1825, SPC_3806, MetaCyc_GH9O_4612_MONOMER, SPC_3792, MetaCyc_GH9O_4596_MONOMER, SPC_0549, MetaCyc_GH9O_3022_MONOMER, SPC_1959, MetaCyc_GH9O_1455_MONOMER, SPC_0242, SPC_0143, MetaCyc_GH9O_167_MONOMER, SPC_0244